Pathway: Metabolic pathways - Pectobacterium atrosepticum 21A (part 5 of 9)
KEGG pathway pato01100
Organism: Pectobacterium atrosepticum 21A (Prokaryotes > Bacteria > Enterobacteria > Pectobacterium)
Genes are placed on KEGG's reference pathway by orthology. The organism may not use every step.

## Lipoic acid biosynthesis, plants and bacteria, octanoyl-ACP => dihydrolipoyl-E2/H (module M00881, complete in this genome)
Step 3: From the substrate of step 1: Octanoyl-[acp] <=> [Glycine cleavage system H]-N6-octanoyl-L-lysine. Octanoyl-[acp] + Glycine cleavage system H <=> [Glycine cleavage system H]-N6-octanoyl-L-lysine + Acyl-carrier protein (R12428, EC 2.3.1.181). Catalysed by lipoyl(octanoyl) transferase: lipB.
Step 4: [Glycine cleavage system H]-N6-octanoyl-L-lysine <=> Dihydrolipoylprotein. [Glycine cleavage system H]-N6-octanoyl-L-lysine + [Fe-S] cluster scaffold protein carrying a [4Fe-4S]2+ cluster + 2 S-Adenosyl-L-methionine + 2 Reduced [2Fe-2S] ferredoxin + 8 H+ <=> Dihydrolipoylprotein + [Fe-S] cluster scaffold protein + 2 Hydrogen sulfide + 4 Fe2+ + 2 L-Methionine + 2 5'-Deoxyadenosine + 2 Oxidized [2Fe-2S] ferredoxin (R12424, EC 2.8.1.8). Catalysed by lipoyl synthase: lipA.

## Thiamine salvage pathway, HMP/HET => TMP (module M00899, complete in this genome)
Step 1: 5-(2-Hydroxyethyl)-4-methylthiazole <=> 4-Methyl-5-(2-phosphooxyethyl)thiazole. ATP + 5-(2-Hydroxyethyl)-4-methylthiazole <=> ADP + 4-Methyl-5-(2-phosphooxyethyl)thiazole (R04448, EC 2.7.1.50). Catalysed by hydroxyethylthiazole kinase: thiM (GZ59_32080).
Step 2: New starting compound: 4-Amino-5-hydroxymethyl-2-methylpyrimidine <=> 4-Amino-2-methyl-5-(phosphooxymethyl)pyrimidine. ATP + 4-Amino-5-hydroxymethyl-2-methylpyrimidine <=> ADP + 4-Amino-2-methyl-5-(phosphooxymethyl)pyrimidine (R03471, EC 2.7.1.49). Catalysed by hydroxymethylpyrimidine/phosphomethylpyrimidine kinase: thiD.
Step 3: 4-Amino-2-methyl-5-(phosphooxymethyl)pyrimidine <=> 4-Amino-5-hydroxymethyl-2-methylpyrimidine diphosphate. Reaction R04509 (thiD), as in step 7 of module M00127.
Step 4: 4-Amino-5-hydroxymethyl-2-methylpyrimidine diphosphate + 4-Methyl-5-(2-phosphooxyethyl)thiazole <=> Thiamin monophosphate. 4-Amino-5-hydroxymethyl-2-methylpyrimidine diphosphate + 4-Methyl-5-(2-phosphooxyethyl)thiazole <=> Diphosphate + Thiamin monophosphate (R03223, EC 2.5.1.3). Catalysed by thiamine-phosphate pyrophosphorylase: thiE.

## dTDP-D-Fuc4NAc biosynthesis, Glc-1P => dTDP-D-Fuc4NAc (module M01025, complete in this genome)
Step 1: D-Glucose 1-phosphate <=> dTDP-glucose. Reaction R02328 (rfbA), as in step 1 of module M00793.
Step 2: dTDP-glucose <=> dTDP-4-oxo-6-deoxy-D-glucose. Reaction R06513 (rffG), as in step 2 of module M00793.
Step 3: dTDP-4-oxo-6-deoxy-D-glucose <=> dTDP-4-amino-4,6-dideoxy-D-galactose. dTDP-4-amino-4,6-dideoxy-D-galactose + 2-Oxoglutarate <=> dTDP-4-oxo-6-deoxy-D-glucose + L-Glutamate (R04438, EC 2.6.1.59). Catalysed by dTDP-4-amino-4,6-dideoxygalactose transaminase: rffA (GZ59_42680).
Step 4: dTDP-4-amino-4,6-dideoxy-D-galactose <=> dTDP-4-acetamido-4,6-dideoxy-alpha-D-galactose. Acetyl-CoA + dTDP-4-amino-4,6-dideoxy-D-galactose <=> CoA + dTDP-4-acetamido-4,6-dideoxy-alpha-D-galactose (R10142, EC 2.3.1.210). Catalysed by dTDP-4-amino-4,6-dideoxy-D-galactose acyltransferase: rffC (GZ59_42690).

## Serine biosynthesis, glycerate-3P => serine (module M00020, complete in this genome)
Step 1: 3-Phospho-D-glycerate <=> 3-Phosphonooxypyruvate. 3-Phospho-D-glycerate + NAD+ <=> 3-Phosphonooxypyruvate + NADH + H+ (R01513, EC 1.1.1.95). Catalysed by D-3-phosphoglycerate dehydrogenase / 2-oxoglutarate reductase: serA (GZ59_39040).
Step 2: 3-Phosphonooxypyruvate <=> O-Phospho-L-serine. O-Phospho-L-serine + 2-Oxoglutarate <=> 3-Phosphonooxypyruvate + L-Glutamate (R04173, EC 2.6.1.52). Catalysed by phosphoserine aminotransferase: serC.
Step 3: O-Phospho-L-serine <=> L-Serine. O-Phospho-L-serine + H2O <=> L-Serine + Orthophosphate (R00582, EC 3.1.3.3). Catalysed by phosphoserine phosphatase: serB (GZ59_04820).

## Phenylalanine biosynthesis, chorismate => phenylpyruvate => phenylalanine (module M00024, complete in this genome)
Step 1: Chorismate <=> Prephenate (R01715, EC 5.4.99.5). Catalysed by chorismate mutase: GZ59_14880; chorismate mutase / prephenate dehydratase: pheA (GZ59_33810); chorismate mutase / prephenate dehydrogenase: tyrA (GZ59_33820).
Step 2: Prephenate <=> Phenylpyruvate. Prephenate <=> Phenylpyruvate + H2O + CO2 (R01373, EC 4.2.1.51). Catalysed by chorismate mutase / prephenate dehydratase: pheA.
Step 3: Phenylpyruvate <=> L-Phenylalanine. L-Phenylalanine + 2-Oxoglutarate <=> Phenylpyruvate + L-Glutamate (R00694, EC 2.6.1.1, 2.6.1.57, 2.6.1.9). Catalysed by aspartate aminotransferase: aatA (GZ59_45840); aspartate aminotransferase: aspC (GZ59_20210); histidinol-phosphate aminotransferase: hisC, GZ59_23110; aromatic-amino-acid transaminase: tyrB.

## Tyrosine biosynthesis, chorismate => HPP => tyrosine (module M00025, complete in this genome)
Step 1: Chorismate <=> Prephenate. Reaction R01715 (GZ59_14880, pheA, tyrA), as in step 1 of module M00024.
Step 2: Prephenate <=> 3-(4-Hydroxyphenyl)pyruvate. Prephenate + NAD+ <=> 3-(4-Hydroxyphenyl)pyruvate + CO2 + NADH + H+ (R01728, EC 1.3.1.12). Catalysed by chorismate mutase / prephenate dehydrogenase: tyrA.
Step 3: 3-(4-Hydroxyphenyl)pyruvate <=> L-Tyrosine. L-Tyrosine + 2-Oxoglutarate <=> 3-(4-Hydroxyphenyl)pyruvate + L-Glutamate (R00734, EC 2.6.1.1, 2.6.1.57, 2.6.1.9). Catalysed by aspartate aminotransferase: aatA; aspartate aminotransferase: aspC; histidinol-phosphate aminotransferase: hisC, GZ59_23110; aromatic-amino-acid transaminase: tyrB.

## Proline biosynthesis, glutamate => proline (module M00015, complete in this genome)
Step 1: L-Glutamate <=> L-Glutamyl 5-phosphate. ATP + L-Glutamate <=> ADP + L-Glutamyl 5-phosphate (R00239, EC 2.7.2.11). Catalysed by glutamate 5-kinase: proB (GZ59_34770).
Step 2: L-Glutamyl 5-phosphate <=> L-Glutamate 5-semialdehyde. L-Glutamate 5-semialdehyde + Orthophosphate + NADP+ <=> L-Glutamyl 5-phosphate + NADPH + H+ (R03313, EC 1.2.1.41). Catalysed by glutamate-5-semialdehyde dehydrogenase: proA (GZ59_34760).
Step 3: L-Glutamate 5-semialdehyde <=> (S)-1-Pyrroline-5-carboxylate. L-Glutamate 5-semialdehyde <=> (S)-1-Pyrroline-5-carboxylate + H2O (R03314). Non-enzymatic.
Step 4: (S)-1-Pyrroline-5-carboxylate <=> L-Proline. L-Proline + NADP+ <=> (S)-1-Pyrroline-5-carboxylate + NADPH + H+ (R01251, EC 1.5.1.2). Catalysed by pyrroline-5-carboxylate reductase: proC (GZ59_36550).

## Betaine biosynthesis, choline => betaine (module M00555, complete in this genome)
Step 1: Choline <=> Betaine aldehyde. Choline + Acceptor <=> Betaine aldehyde + Reduced acceptor (R01025, EC 1.1.99.1). Catalysed by choline dehydrogenase: betA (GZ59_28560).
Step 2: Betaine aldehyde <=> Betaine. Betaine aldehyde + NAD+ + H2O <=> Betaine + NADH + 2 H+ (R02565, EC 1.2.1.8). Catalysed by betaine-aldehyde dehydrogenase: betB (GZ59_28570). Alternatively: Betaine aldehyde + NADP+ + H2O <=> Betaine + NADPH + 2 H+ (R02566, EC 1.2.1.8). Catalysed by betaine-aldehyde dehydrogenase: betB.

## Phosphatidylethanolamine (PE) biosynthesis, PA => PS => PE (module M00093, complete in this genome)
Step 1: Phosphatidate <=> CDP-diacylglycerol. CTP + Phosphatidate <=> Diphosphate + CDP-diacylglycerol (R01799, EC 2.7.7.41). Catalysed by phosphatidate cytidylyltransferase: cdsA (GZ59_10770).
Step 2: CDP-diacylglycerol <=> Phosphatidylserine. CDP-diacylglycerol + L-Serine <=> CMP + Phosphatidylserine (R01800, EC 2.7.8.8). Catalysed by CDP-diacylglycerol---serine O-phosphatidyltransferase: pssA (GZ59_35340).
Step 3: Phosphatidylserine <=> Phosphatidylethanolamine. Phosphatidylserine <=> Phosphatidylethanolamine + CO2 (R02055, EC 4.1.1.65). Catalysed by phosphatidylserine decarboxylase: GZ59_39650.

## Arginine biosynthesis, ornithine => arginine (module M00844, complete in this genome)
Step 1: Carbamoyl phosphate + L-Ornithine <=> L-Citrulline. Carbamoyl phosphate + L-Ornithine <=> Orthophosphate + L-Citrulline (R01398, EC 2.1.3.3). Catalysed by ornithine carbamoyltransferase: argI (GZ59_04150).
Step 2: L-Citrulline + L-Aspartate <=> N-(L-Arginino)succinate. ATP + L-Citrulline + L-Aspartate <=> AMP + Diphosphate + N-(L-Arginino)succinate (R01954, EC 6.3.4.5). Catalysed by argininosuccinate synthase: argG (GZ59_01090).
Step 3: N-(L-Arginino)succinate <=> L-Arginine + Fumarate. N-(L-Arginino)succinate <=> Fumarate + L-Arginine (R01086, EC 4.3.2.1). Catalysed by argininosuccinate lyase: argH (GZ59_02060).

## GDP-Man biosynthesis, Fru-6P => GDP-Man (module M01000, complete in this genome)
Step 1: D-Fructose 6-phosphate <=> D-Mannose 6-phosphate. D-Mannose 6-phosphate <=> D-Fructose 6-phosphate (R00772, EC 5.3.1.8). Catalysed by mannose-6-phosphate isomerase: manA (GZ59_22990).
Step 2: D-Mannose 6-phosphate <=> D-Mannose 1-phosphate (R01818, EC 5.4.2.8). Catalysed by phosphomannomutase: rfbK (GZ59_14780).
Step 3: D-Mannose 1-phosphate <=> GDP-mannose. GTP + D-Mannose 1-phosphate <=> Diphosphate + GDP-mannose (R00885, EC 2.7.7.13). Catalysed by mannose-1-phosphate guanylyltransferase: rfbM (GZ59_14770).

## Cysteine biosynthesis, serine => cysteine (module M00021, complete in this genome)
Step 1: L-Serine <=> O-Acetyl-L-serine. L-Serine + Acetyl-CoA <=> O-Acetyl-L-serine + CoA (R00586, EC 2.3.1.30). Catalysed by serine O-acetyltransferase: cysE (GZ59_01850).
Step 2: O-Acetyl-L-serine + Hydrogen sulfide <=> L-Cysteine. O-Acetyl-L-serine + Hydrogen sulfide <=> L-Cysteine + Acetate (R00897, EC 2.5.1.47). Catalysed by cysteine synthase: cysK (GZ59_08310), GZ59_11850.

## C10-C20 isoprenoid biosynthesis, bacteria (module M00364, complete in this genome)
Step 1: Dimethylallyl diphosphate + Isopentenyl diphosphate <=> Geranyl diphosphate. Dimethylallyl diphosphate + Isopentenyl diphosphate <=> Diphosphate + Geranyl diphosphate (R01658, EC 2.5.1.1). Catalysed by farnesyl diphosphate synthase: ispA (GZ59_11600).
Step 2: Geranyl diphosphate + Isopentenyl diphosphate <=> trans,trans-Farnesyl diphosphate. Geranyl diphosphate + Isopentenyl diphosphate <=> Diphosphate + trans,trans-Farnesyl diphosphate (R02003, EC 2.5.1.10). Catalysed by farnesyl diphosphate synthase: ispA.
Step 3: trans,trans-Farnesyl diphosphate + Isopentenyl diphosphate <=> Geranylgeranyl diphosphate. Reaction R02061. No gene is listed for this step.

## Glutathione biosynthesis, glutamate => glutathione (module M00118, complete in this genome)
Step 1: L-Glutamate <=> gamma-L-Glutamyl-L-cysteine. ATP + L-Glutamate + L-Cysteine <=> ADP + Orthophosphate + gamma-L-Glutamyl-L-cysteine (R00894, EC 6.3.2.2). Catalysed by glutamate---cysteine ligase: gshA (GZ59_33950).
Step 2: gamma-L-Glutamyl-L-cysteine <=> Glutathione. ATP + gamma-L-Glutamyl-L-cysteine + Glycine <=> ADP + Orthophosphate + Glutathione (R00497, EC 6.3.2.3). Catalysed by glutathione synthase: gshB (GZ59_39230).

## Phosphate acetyltransferase-acetate kinase pathway, acetyl-CoA => acetate (module M00579, complete in this genome)
Step 1: Acetyl-CoA <=> Acetyl phosphate. Acetyl-CoA + Orthophosphate <=> CoA + Acetyl phosphate (R00230, EC 2.3.1.8). Catalysed by phosphate acetyltransferase: pta (GZ59_30450).
Step 2: Acetyl phosphate <=> Acetate. ATP + Acetate <=> ADP + Acetyl phosphate (R00315, EC 2.7.2.1). Catalysed by acetate kinase: ackA (GZ59_30440).

## Glycogen degradation, glycogen => glucose-6P (module M00855, complete in this genome)
Step 1: Starch <=> D-Glucose 1-phosphate. Starch + Orthophosphate <=> Amylose + D-Glucose 1-phosphate (R02111, EC 2.4.1.1). Catalysed by glycogen phosphorylase: malP (GZ59_41910), glgP (GZ59_42030); 4-alpha-glucanotransferase: GZ59_41900; glycogen debranching enzyme: glgX (GZ59_42060).
Step 2: D-Glucose 1-phosphate <=> D-Glucose 6-phosphate (R08639, EC 5.4.2.2). Catalysed by phosphoglucomutase: pgm (GZ59_13690).

## Proline degradation, proline => glutamate (module M00970, complete in this genome)
Step 1: L-Proline <=> (S)-1-Pyrroline-5-carboxylate. L-Proline + Quinone <=> (S)-1-Pyrroline-5-carboxylate + Hydroquinone (R01253, EC 1.5.5.2). Catalysed by RHH-type transcriptional regulator, proline utilization regulon repressor / proline dehydrogenase / delta 1-pyrroline-5-carboxylate dehydrogenase: putA (GZ59_42810).
Step 2: (S)-1-Pyrroline-5-carboxylate <=> L-Glutamate 5-semialdehyde. L-Glutamate 5-semialdehyde <=> (S)-1-Pyrroline-5-carboxylate + H2O (R03314). Non-enzymatic.
Step 3: L-Glutamate 5-semialdehyde <=> L-Glutamate. L-Glutamate 5-semialdehyde + NADP+ + H2O <=> L-Glutamate + NADPH + H+ (R13148, EC 1.2.1.88). Catalysed by RHH-type transcriptional regulator, proline utilization regulon repressor / proline dehydrogenase / delta 1-pyrroline-5-carboxylate dehydrogenase: putA.

## UDP-ManNAcA biosynthesis, UDP-GlcNAc => UDP-ManNAcA (module M01014, complete in this genome)
Step 1: UDP-N-acetyl-alpha-D-glucosamine <=> UDP-N-acetyl-D-mannosamine (R00420, EC 5.1.3.14). Catalysed by UDP-N-acetylglucosamine 2-epimerase (non-hydrolysing): GZ59_42720.
Step 2: UDP-N-acetyl-D-mannosamine <=> UDP-N-acetyl-D-mannosaminouronate. UDP-N-acetyl-D-mannosamine + 2 NAD+ + H2O <=> UDP-N-acetyl-D-mannosaminouronate + 2 NADH + 2 H+ (R03317, EC 1.1.1.336). Catalysed by UDP-N-acetyl-D-mannosaminuronic acid dehydrogenase: wecC (GZ59_42710).

## Reductive citrate cycle (Arnon-Buchanan cycle) (module M00173, partly present)
Step 1: Acetyl-CoA <=> Pyruvate. Reaction R01196 (GZ59_07290, nifJ), as in the alternative to steps 1-3 of module M00307. Alternatively: Reaction R10866 (GZ59_07290, nifJ), as in the alternative to steps 1-3 of module M00307.
Step 2: Pyruvate <=> Phosphoenolpyruvate. ATP + Pyruvate + H2O <=> AMP + Phosphoenolpyruvate + Orthophosphate (R00199, EC 2.7.9.2). Catalysed by pyruvate, water dikinase: ppsA (GZ59_27510).
Step 3: Phosphoenolpyruvate <=> Oxaloacetate. Orthophosphate + Oxaloacetate <=> H2O + Phosphoenolpyruvate + CO2 (R00345, EC 4.1.1.31). Catalysed by phosphoenolpyruvate carboxylase: ppc (GZ59_01990).
Step 4: Oxaloacetate <=> (S)-Malate. Reaction R00342 (mdh), as in step 10 of module M00009.
Step 5: (S)-Malate <=> Fumarate. Reaction R01082 (fumA, fumC), as in step 9 of module M00009.
Step 6: Fumarate <=> Succinate. Reaction R02164 (sdhA, sdhB, sdhC, sdhD, frdA, frdB, frdC, frdD), as in step 8 of module M00009.
Step 7: Succinate <=> Succinyl-CoA. Reaction R00405 (sucD, sucC), as in step 7 of module M00009.
Step 8: Succinyl-CoA <=> 2-Oxoglutarate. Reaction R01197. No gene is listed for this step.
Step 9: 2-Oxoglutarate <=> Isocitrate. Reaction R00267 (icd), as in step 3 of module M00009.
Step 10: Isocitrate <=> cis-Aconitate. Reaction R01900 (acnA, acnB), as in step 2 of module M00009.
Step 11: cis-Aconitate <=> Citrate. Reaction R01325 (acnA, acnB), as in step 2 of module M00009.
Step 12: Citrate <=> (3S)-Citryl-CoA. Reaction R01322. No gene is listed for this step.
Step 13: (3S)-Citryl-CoA <=> Oxaloacetate + Acetyl-CoA. Reaction R00354. No gene is listed for this step.

## Formaldehyde assimilation, serine pathway (module M00346, partly present)
Step 1: Glycine <=> L-Serine. 5,10-Methylenetetrahydrofolate + Glycine + H2O <=> Tetrahydrofolate + L-Serine (R00945, EC 2.1.2.1). Catalysed by glycine hydroxymethyltransferase: glyA (GZ59_32650), GZ59_41020.
Step 2: L-Serine <=> Hydroxypyruvate. Reaction R00588. No gene is listed for this step.
Step 3: Hydroxypyruvate <=> D-Glycerate. D-Glycerate + NAD+ <=> Hydroxypyruvate + NADH + H+ (R01388, EC 1.1.1.29, 1.1.1.81). Catalysed by glycerate dehydrogenase: hprA (GZ59_18390); glyoxylate/hydroxypyruvate/2-ketogluconate reductase: tkrA (GZ59_00820).
Step 4: D-Glycerate <=> 2-Phospho-D-glycerate. D-Glycerate + ATP <=> 2-Phospho-D-glycerate + ADP (R08572, EC 2.7.1.165). Catalysed by glycerate 2-kinase: GZ59_35960.
Step 5: 2-Phospho-D-glycerate <=> Phosphoenolpyruvate. Reaction R00658 (eno), as in step 9 of module M00001.
Step 6: Phosphoenolpyruvate <=> Oxaloacetate. Reaction R00345 (ppc), as in step 3 of module M00173.
Step 7: Oxaloacetate <=> (S)-Malate. Reaction R00342 (mdh), as in step 10 of module M00009.
Step 8: (S)-Malate <=> L-Malyl-CoA. Reaction R01256. No gene is listed for this step.
Step 9: L-Malyl-CoA <=> Glyoxylate. Reaction R00473. No gene is listed for this step.
Step 10: Glyoxylate <=> Glycine. Reaction R00588. No gene is listed for this step.

## Pyocyanine biosynthesis, chorismate => pyocyanine (module M00835, partly present)
Step 1: Chorismate <=> 2-Amino-2-deoxyisochorismate. 2-Amino-2-deoxyisochorismate + L-Glutamate <=> Chorismate + L-Glutamine (R08956, EC 2.6.1.86). Catalysed by 2-amino-4-deoxychorismate synthase: ehpC (GZ59_18590).
Step 2: 2-Amino-2-deoxyisochorismate <=> (5S,6S)-6-Amino-5-hydroxycyclohexa-1,3-diene-1-carboxylate. 2-Amino-2-deoxyisochorismate + H2O <=> (5S,6S)-6-Amino-5-hydroxycyclohexa-1,3-diene-1-carboxylate + Pyruvate (R11463, EC 3.3.2.15). Catalysed by trans-2,3-dihydro-3-hydroxyanthranilic acid synthase: ehpB (GZ59_18580).
Step 3: (5S,6S)-6-Amino-5-hydroxycyclohexa-1,3-diene-1-carboxylate <=> (1R,6S)-6-Amino-5-oxocyclohex-2-ene-1-carboxylate (R09707, EC 5.3.3.17). Catalysed by trans-2,3-dihydro-3-hydroxyanthranilate isomerase: ehpD (GZ59_18610).
Step 4: (1R,6S)-6-Amino-5-oxocyclohex-2-ene-1-carboxylate <=> (1R,5aS,6R)-4a-Hydroxy-1,4,4a,5,5a,6,9,10a-octahydrophenazine-1,6-dicarboxylate. 2 (1R,6S)-6-Amino-5-oxocyclohex-2-ene-1-carboxylate <=> (1R,5aS,6R)-4a-Hydroxy-1,4,4a,5,5a,6,9,10a-octahydrophenazine-1,6-dicarboxylate + H2O (R11568). Catalysed by phenazine biosynthesis protein: ehpA (GZ59_18570).
Step 5: (1R,5aS,6R)-4a-Hydroxy-1,4,4a,5,5a,6,9,10a-octahydrophenazine-1,6-dicarboxylate <=> (1R,6R)-1,4,5,5a,6,9-Hexahydrophenazine-1,6-dicarboxylate. (1R,5aS,6R)-4a-Hydroxy-1,4,4a,5,5a,6,9,10a-octahydrophenazine-1,6-dicarboxylate <=> (1R,6R)-1,4,5,5a,6,9-Hexahydrophenazine-1,6-dicarboxylate + H2O (R11569). Catalysed by phenazine biosynthesis protein: ehpA.
Step 6: (1R,6R)-1,4,5,5a,6,9-Hexahydrophenazine-1,6-dicarboxylate <=> (1R,10aS)-1,4,10,10a-Tetrahydrophenazine-1-carboxylate. (1R,6R)-1,4,5,5a,6,9-Hexahydrophenazine-1,6-dicarboxylate + Oxygen <=> (1R,10aS)-1,4,10,10a-Tetrahydrophenazine-1-carboxylate + Hydrogen peroxide + CO2 (R11570). Non-enzymatic.
Step 7: (1R,10aS)-1,4,10,10a-Tetrahydrophenazine-1-carboxylate <=> (10aS)-10,10a-Dihydrophenazine-1-carboxylate. (1R,10aS)-1,4,10,10a-Tetrahydrophenazine-1-carboxylate + Oxygen <=> (10aS)-10,10a-Dihydrophenazine-1-carboxylate + Hydrogen peroxide (R11491, EC 1.10.3.16). Catalysed by dihydrophenazinedicarboxylate synthase: ehpE (GZ59_18620).
Step 8: (10aS)-10,10a-Dihydrophenazine-1-carboxylate <=> 5,10-Dihydrophenazine-1-carboxylate (R11576). Non-enzymatic.
Step 9: 5,10-Dihydrophenazine-1-carboxylate <=> Phenazine-1-carboxylate. 5,10-Dihydrophenazine-1-carboxylate + Oxygen <=> Phenazine-1-carboxylate + Hydrogen peroxide (R11577). Non-enzymatic.
Step 10: Phenazine-1-carboxylate <=> 5-Methylphenazine-1-carboxylate. Reaction R11533. No gene is listed for this step.
Step 11: 5-Methylphenazine-1-carboxylate <=> Pyocyanine. Reaction R11346. No gene is listed for this step.

## Methylcitrate cycle (module M00982, partly present)
Step 1: Oxaloacetate + Propanoyl-CoA <=> 2-Methylcitrate. Reaction R00931. No gene is listed for this step.
Step 2: 2-Methylcitrate <=> 2-Methyl-trans-aconitate. Reaction R11263. No gene is listed for this step.
Step 3: 2-Methyl-trans-aconitate <=> (Z)-But-2-ene-1,2,3-tricarboxylate. Reaction R11264. No gene is listed for this step.
Step 4: (Z)-But-2-ene-1,2,3-tricarboxylate <=> (2S,3R)-3-Hydroxybutane-1,2,3-tricarboxylate. (2S,3R)-3-Hydroxybutane-1,2,3-tricarboxylate <=> (Z)-But-2-ene-1,2,3-tricarboxylate + H2O (R04425, EC 4.2.1.99). Catalysed by aconitate hydratase 2 / 2-methylisocitrate dehydratase: acnB; aconitate hydratase A / 2-methylisocitrate dehydratase: acnA.
Step 5: (2S,3R)-3-Hydroxybutane-1,2,3-tricarboxylate <=> Succinate. (2S,3R)-3-Hydroxybutane-1,2,3-tricarboxylate <=> Pyruvate + Succinate (R00409, EC 4.1.3.30). Catalysed by isocitrate/methylisocitrate lyase: aceA.
Step 6: Succinate <=> Fumarate. Reaction R02164 (sdhA, sdhB, sdhC, sdhD, frdA, frdB, frdC, frdD), as in step 8 of module M00009.
Step 7: Fumarate <=> (S)-Malate. Reaction R01082 (fumA, fumC), as in step 9 of module M00009.
Step 8: (S)-Malate <=> Oxaloacetate. Reaction R00342 (mdh), as in step 10 of module M00009. Alternatively: Reaction R00361 (mqo), as in step 10 of module M00009.

## Adenine ribonucleotide degradation, AMP => Urate (module M00958, partly present)
Step 1: AMP <=> IMP. Reaction R00181. No gene is listed for this step.
Step 2: IMP <=> Inosine. IMP + H2O <=> Inosine + Orthophosphate (R01126, EC 3.1.3.5, 3.1.3.-). Catalysed by 5'-nucleotidase / UDP-sugar diphosphatase: ushA (GZ59_12140); GMP/IMP 5'-nucleotidase: GZ59_41570.
Step 3: From the substrate of step 1: AMP <=> Adenosine. AMP + H2O <=> Adenosine + Orthophosphate (R00183, EC 3.1.3.5). Catalysed by 5'-nucleotidase / UDP-sugar diphosphatase: ushA.
Step 4: Adenosine <=> Inosine. Adenosine + H2O <=> Inosine + Ammonia (R01560, EC 3.5.4.4). Catalysed by adenosine deaminase: add (GZ59_22960); purine-nucleoside/S-methyl-5'-thioadenosine phosphorylase / adenosine deaminase: GZ59_33760.
Step 5: Inosine <=> Hypoxanthine. Inosine + Orthophosphate <=> Hypoxanthine + alpha-D-Ribose 1-phosphate (R01863, EC 2.4.2.1). Catalysed by purine-nucleoside phosphorylase: deoD (GZ59_06330); purine-nucleoside/S-methyl-5'-thioadenosine phosphorylase / adenosine deaminase: GZ59_33760; purine/pyrimidine-nucleoside phosphorylase: GZ59_11310.
Step 6: Hypoxanthine <=> Xanthine. Reaction R01768 or R01769. No gene is listed for this step.
Step 7: Xanthine <=> Urate. Reaction R02103 or R02107. No gene is listed for this step.

## CDP-Tyv biosynthesis, Glc-1P => CDP-Par => CDP-Tyv (module M01029, partly present)
Step 1: D-Glucose 1-phosphate <=> CDP-glucose. CTP + D-Glucose 1-phosphate <=> Diphosphate + CDP-glucose (R00956, EC 2.7.7.33). Catalysed by glucose-1-phosphate cytidylyltransferase: rfbF (GZ59_14610).
Step 2: CDP-glucose <=> CDP-4-dehydro-6-deoxy-D-glucose. CDP-glucose <=> CDP-4-dehydro-6-deoxy-D-glucose + H2O (R02426, EC 4.2.1.45). Catalysed by CDP-glucose 4,6-dehydratase: rfbG (GZ59_14620).
Step 3: CDP-4-dehydro-6-deoxy-D-glucose <=> CDP-4-dehydro-3,6-dideoxy-D-glucose. CDP-4-dehydro-3,6-dideoxy-D-glucose + NAD+ + H2O <=> CDP-4-dehydro-6-deoxy-D-glucose + NADH + H+ (R03391, EC 1.17.1.1). Catalysed by CDP-4-dehydro-6-deoxyglucose reductase, E3: rfbI (GZ59_14600); CDP-4-dehydro-6-deoxyglucose reductase, E1: rfbH (GZ59_14630). Alternatively: CDP-4-dehydro-3,6-dideoxy-D-glucose + NADP+ + H2O <=> CDP-4-dehydro-6-deoxy-D-glucose + NADPH + H+ (R03392, EC 1.17.1.1). Catalysed by CDP-4-dehydro-6-deoxyglucose reductase, E3: rfbI; CDP-4-dehydro-6-deoxyglucose reductase, E1: rfbH.
Step 4: CDP-4-dehydro-3,6-dideoxy-D-glucose <=> CDP-3,6-dideoxy-D-glucose. Reaction R04265. No gene is listed for this step.
Step 5: CDP-3,6-dideoxy-D-glucose <=> CDP-3,6-dideoxy-D-mannose. Reaction R04266. No gene is listed for this step.

## GABA (gamma-Aminobutyrate) shunt (module M00027, partly present)
Step 1: L-Glutamate <=> 4-Aminobutanoate. Reaction R00261. No gene is listed for this step.
Step 2: 4-Aminobutanoate <=> Succinate semialdehyde. 4-Aminobutanoate + 2-Oxoglutarate <=> Succinate semialdehyde + L-Glutamate (R01648, EC 2.6.1.19). Catalysed by 4-aminobutyrate aminotransferase: gabT (GZ59_25470).
Step 3: Succinate semialdehyde <=> Succinate. Succinate semialdehyde + NAD+ + H2O <=> Succinate + NADH + H+ (R00713, EC 1.2.1.16). Catalysed by succinate-semialdehyde dehydrogenase / glutarate-semialdehyde dehydrogenase: GZ59_03120, gabD (GZ59_25460). Alternatively: Succinate semialdehyde + NADP+ + H2O <=> Succinate + NADPH + H+ (R00714, EC 1.2.1.16, 1.2.1.79). Catalysed by succinate-semialdehyde dehydrogenase / glutarate-semialdehyde dehydrogenase: GZ59_03120, gabD.

## C1-unit interconversion, prokaryotes (module M00140, partly present)
Step 1: Tetrahydrofolate <=> 5,10-Methylenetetrahydrofolate. Reaction R00945 (glyA, GZ59_41020), as in step 1 of module M00346.
Step 2: 5,10-Methylenetetrahydrofolate <=> 5,10-Methenyltetrahydrofolate. 5,10-Methylenetetrahydrofolate + NADP+ <=> 5,10-Methenyltetrahydrofolate + NADPH (R01220, EC 1.5.1.5). Catalysed by methylenetetrahydrofolate dehydrogenase (NADP+) / methenyltetrahydrofolate cyclohydrolase: folD (GZ59_31590).
Step 3: 5,10-Methenyltetrahydrofolate <=> 10-Formyltetrahydrofolate. 5,10-Methenyltetrahydrofolate + H2O <=> 10-Formyltetrahydrofolate + H+ (R01655, EC 3.5.4.9). Catalysed by methylenetetrahydrofolate dehydrogenase (NADP+) / methenyltetrahydrofolate cyclohydrolase: folD.
Step 4: 10-Formyltetrahydrofolate <=> Tetrahydrofolate. Reaction R00943. No gene is listed for this step.

## Isoleucine biosynthesis, pyruvate => 2-oxobutanoate (module M00535, partly present)
Step 1: Pyruvate <=> (R)-2-Methylmalate. Reaction R07399. No gene is listed for this step.
Step 2: (R)-2-Methylmalate <=> 2-Methylmaleate. (R)-2-Methylmalate <=> 2-Methylmaleate + H2O (R03896, EC 4.2.1.35). Catalysed by 3-isopropylmalate/(R)-2-methylmalate dehydratase large subunit: leuC; 3-isopropylmalate/(R)-2-methylmalate dehydratase small subunit: leuD.
Step 3: 2-Methylmaleate <=> D-erythro-3-Methylmalate. 2-Methylmaleate + H2O <=> D-erythro-3-Methylmalate (R03898, EC 4.2.1.35). Catalysed by 3-isopropylmalate/(R)-2-methylmalate dehydratase large subunit: leuC; 3-isopropylmalate/(R)-2-methylmalate dehydratase small subunit: leuD.
Step 4: D-erythro-3-Methylmalate <=> 2-Oxobutanoate. 2-Oxobutanoate + CO2 + NADH + H+ <=> D-erythro-3-Methylmalate + NAD+ (R00994, EC 1.1.1.85). Catalysed by 3-isopropylmalate dehydrogenase: leuB.

## Cysteine biosynthesis, methionine => cysteine (module M00609, partly present)
Step 1: L-Methionine <=> S-Adenosyl-L-methionine. Reaction R00177 (GZ59_39180), as in step 1 of module M00034.
Step 2: S-Adenosyl-L-methionine <=> S-Adenosyl-L-homocysteine. Reaction R10404. No gene is listed for this step.
Step 3: S-Adenosyl-L-homocysteine <=> S-Ribosyl-L-homocysteine. S-Adenosyl-L-homocysteine + H2O <=> S-Ribosyl-L-homocysteine + Adenine (R00194, EC 3.2.2.9). Catalysed by adenosylhomocysteine nucleosidase: mtn.
Step 4: S-Ribosyl-L-homocysteine <=> L-Homocysteine. S-Ribosyl-L-homocysteine <=> (S)-4,5-Dihydroxypentane-2,3-dione + L-Homocysteine (R01291, EC 4.4.1.21). Catalysed by S-ribosylhomocysteine lyase: luxS (GZ59_33930).
Step 5: L-Homocysteine <=> L-Cystathionine. Reaction R10305. No gene is listed for this step.
Step 6: L-Cystathionine <=> L-Cysteine. Reaction R01001. No gene is listed for this step.

## Pectin degradation (module M00081, partly present)
Step 1: Pectin <=> Pectate. Pectin + n H2O <=> n Methanol + Pectate (R02362, EC 3.1.1.11). Catalysed by pectinesterase: pmeB (GZ59_01120), pemA (GZ59_32680).
Step 2: Pectate <=> Digalacturonate. Pectate + H2O <=> Digalacturonate + Pectate (R02360, EC 3.2.1.15). Catalysed by polygalacturonase: pehA (GZ59_11210).
Step 3: Digalacturonate <=> D-Galacturonate. Reaction R07413. No gene is listed for this step.

## Guanine ribonucleotide degradation, GMP => Urate (module M00959, partly present)
Step 1: GMP <=> Guanosine. GMP + H2O <=> Guanosine + Orthophosphate (R01227, EC 3.1.3.5, 3.1.3.-). Catalysed by 5'-nucleotidase / UDP-sugar diphosphatase: ushA; GMP/IMP 5'-nucleotidase: GZ59_41570.
Step 2: Guanosine <=> Guanine. Guanosine + Orthophosphate <=> Guanine + alpha-D-Ribose 1-phosphate (R02147, EC 2.4.2.1). Catalysed by purine-nucleoside phosphorylase: deoD; purine-nucleoside/S-methyl-5'-thioadenosine phosphorylase / adenosine deaminase: GZ59_33760; purine/pyrimidine-nucleoside phosphorylase: GZ59_11310.
Step 3: Guanine <=> Xanthine. Reaction R01676. No gene is listed for this step.
Step 4: Xanthine <=> Urate. Reaction R02103 or R02107. No gene is listed for this step.

## GDP-DDmanHep biosynthesis, sedoheptulose-7P => GDP-DDmanHep (module M01028, partly present)
Step 1: Sedoheptulose 7-phosphate <=> D-glycero-alpha-D-manno-Heptose 7-phosphate (R09769, EC 5.3.1.28). Catalysed by D-sedoheptulose 7-phosphate isomerase: lpcA.
Step 2: D-glycero-alpha-D-manno-Heptose 7-phosphate <=> D-glycero-alpha-D-manno-Heptose 1,7-bisphosphate. Reaction R09770. No gene is listed for this step.
Step 3: D-glycero-alpha-D-manno-Heptose 1,7-bisphosphate <=> D-glycero-alpha-D-manno-Heptose 1-phosphate. D-glycero-alpha-D-manno-Heptose 1,7-bisphosphate + H2O <=> D-glycero-alpha-D-manno-Heptose 1-phosphate + Orthophosphate (R09771, EC 3.1.3.83). Catalysed by D-glycero-D-manno-heptose 1,7-bisphosphate phosphatase: GZ59_35440.
Step 4: D-glycero-alpha-D-manno-Heptose 1-phosphate <=> GDP-D-glycero-alpha-D-manno-heptose. Reaction R09772. No gene is listed for this step.

## Further reactions
3-Oxopropanoate <=> 3-Hydroxypropanoate. 3-Hydroxypropanoate + NADP+ <=> 3-Oxopropanoate + NADPH + H+ (R09289, EC 1.1.1.-). Catalysed by 3-hydroxy acid dehydrogenase / malonic semialdehyde reductase: GZ59_23100.
3-Hydroxypropionyl-CoA <=> Propenoyl-CoA. 3-Hydroxypropionyl-CoA <=> Propenoyl-CoA + H2O (R03045, EC 4.2.1.17). Catalysed by 3-hydroxyacyl-CoA dehydrogenase / enoyl-CoA hydratase / 3-hydroxybutyryl-CoA epimerase: GZ59_30840; 3-hydroxyacyl-CoA dehydrogenase / enoyl-CoA hydratase / 3-hydroxybutyryl-CoA epimerase / enoyl-CoA isomerase: fadB.
Propenoyl-CoA <=> Propanoyl-CoA. Propanoyl-CoA + NADP+ <=> Propenoyl-CoA + NADPH + H+ (R00919, EC 1.3.1.-). Catalysed by acrylyl-CoA reductase (NADPH): GZ59_02970.
2-Hydroxymuconate <=> gamma-Oxalocrotonate (R03966, EC 5.3.2.6). Catalysed by 4-oxalocrotonate tautomerase: GZ59_07790, GZ59_23160.
4-Hydroxy-2-oxopentanoate <=> Pyruvate + Acetaldehyde. Acetaldehyde + Pyruvate <=> 4-Hydroxy-2-oxopentanoate (R00750, EC 4.1.3.39). Catalysed by 4-hydroxy 2-oxovalerate aldolase: nahM (GZ59_14680).
Acetaldehyde <=> Acetyl-CoA. Acetaldehyde + CoA + NAD+ <=> Acetyl-CoA + NADH + H+ (R00228, EC 1.2.1.10). Catalysed by acetaldehyde dehydrogenase / alcohol dehydrogenase: adhE (GZ59_22360); acetaldehyde/propanal dehydrogenase: nahO (GZ59_14670).
2-Hydroxy-5-methyl-cis,cis-muconate <=> 2-Oxo-5-methyl-cis-muconate (R05389, EC 5.3.2.6). Catalysed by 4-oxalocrotonate tautomerase: GZ59_07790, GZ59_23160.
Propanal <=> Propanoyl-CoA. Propanal + NAD+ + CoA <=> Propanoyl-CoA + NADH + H+ (R09097, EC 1.2.1.87). Catalysed by acetaldehyde/propanal dehydrogenase: nahO.
3-Oxo-OPC8-CoA <=> OPC6-CoA. OPC6-CoA + Acetyl-CoA <=> CoA + 3-Oxo-OPC8-CoA (R07891, EC 2.3.1.16). Catalysed by acetyl-CoA acyltransferase: fadA, GZ59_30850.
3-Oxo-OPC6-CoA <=> OPC4-CoA. OPC4-CoA + Acetyl-CoA <=> CoA + 3-Oxo-OPC6-CoA (R07895, EC 2.3.1.16). Catalysed by acetyl-CoA acyltransferase: fadA, GZ59_30850.
3-Oxo-OPC4-CoA <=> (+)-7-Isojasmonic acid CoA. (+)-7-Isojasmonic acid CoA + Acetyl-CoA <=> CoA + 3-Oxo-OPC4-CoA (R07899, EC 2.3.1.16). Catalysed by acetyl-CoA acyltransferase: fadA, GZ59_30850.
